Butanoate metabolism in Saccharomyces cerevisiae S288C
Subsystem of The Consensus Genome-Scale Metabolic Model of Yeast (hongzhonglu/digital_cell_course), a genome-scale metabolic model of Saccharomyces cerevisiae S288C. It holds 4 reactions and 5 genes.

- (R,R)-2,3-butanediol + NAD <-> (R)-acetoin + H+ + NADH in the cytoplasm. (R,R)-butanediol dehydrogenase (EC 1.1.1.4), encoded by BDH1.
- 2 acetaldehyde -> (R)-acetoin in the cytoplasm. acetaldehyde condensation (EC 4.1.1.-, 4.1.1.1, 4.1.1.43, 4.1.1.74), encoded by PDC6 or PDC1 or PDC5. PMID 12902239.
- ATP + CoA + acetoacetate -> acetoacetyl-CoA + AMP + diphosphate in the cytoplasm. Acetoacetate:CoA ligase (AMP-forming) (EC 6.2.1.16), no gene assigned. added after the Biolog update (PR #149); rhea:16117;acetoacetate_C Source
- NAD + meso-2,3-butanediol <-> H+ + NADH + acetoin in the cytoplasm. meso-2,3-butanediol dehydrogenase (EC 1.1.1.-), encoded by BDH2 or BDH1. New rxns from databases curation (PR #304)